filtered-Reactions.tbl (DriesClose/Validation-PaRMMoSaHN): ammonia assimilation cycle II
Organism: an organism or community that the file does not name
4 reactions and 2 genes.

1. glutamine synthetase, putative (rxn31278_c0), EC 6.3.1.2
   NH3 + ATP + Undecaprenyl-diphospho-N-acetylmuramoyl-(N-acetylglucosamine)-L-alanyl-D-glutamyl-L-lysyl-D-alanyl-D-alanine → H+ + ADP + Phosphate + Undecaprenyl-diphospho-N-acetylmuramoyl-(N-acetylglucosamine)-L-alanyl-D-glutaminyl-L-lysyl-D-alanyl-D-alanine  (cytosol)
   Genes: KMAKEL_01125

2. glutamine synthetase, putative (rxn31279_c0), EC 6.3.1.2
   NH3 + ATP + Undecaprenyl-diphospho-N-acetylmuramoyl--N-acetylglucosamine-L-ala-D-glu-meso-2-6-diaminopimeloyl-D-ala-D-ala → H+ + ADP + Phosphate + Undecaprenyl-diphospho-N-acetylmuramoyl-(N-acetylglucosamine)-L-alanyl-D-glutaminyl-meso-2,6-diaminopimeloyl-D-alanyl-D-alanine  (cytosol)
   Genes: KMAKEL_01125

3. L-Glutamate:ammonia ligase (ADP-forming) (rxn00187_c0), EC 6.3.1.2
   NH3 + ATP + L-Glutamate → H+ + ADP + Phosphate + L-Glutamine  (cytosol)
   Genes: KMAKEL_01125

4. L-Glutamate:ferredoxin oxidoreductase (transaminating) (rxn05760_c0), EC 1.4.7.1
   2 H+ + 2-Oxoglutarate + L-Glutamine + 2 Reducedferredoxin → 2 L-Glutamate + 2 Oxidizedferredoxin  (cytosol)
   Genes: KMAKEL_01170